AGORA 1.03 Bacteroides xylanisolvens XB1A: Glycine, serine, alanine, and threonine metabolism
Organism: Bacteroides xylanisolvens XB1A
21 reactions and 24 genes.

reaction | equation | compartment | EC | gene rule | PMID
aspartate kinase, irreversible | L-aspartate(1-) + ATP => 4-Phospho-L-aspartate + ADP | cytosol | - | 657309.4.peg.3335 or 657309.4.peg.4570 or 657309.4.peg.527 or 657309.4.peg.673 | -
aspartate-semialdehyde dehydrogenase | L-Aspartate 4-semialdehyde + Nicotinamide adenine dinucleotide phosphate + hydrogenphosphate <=> 4-Phospho-L-aspartate + proton + Nicotinamide adenine dinucleotide phosphate - reduced | cytosol | 1.2.1.11 | 657309.4.peg.1755 | -
Choline sulfate sulfohydrolase | Choline sulfate + Water => Choline + proton + sulfate | cytosol | 3.1.6.6 | 657309.4.peg.1446 | -
glycerate dehydrogenase | proton + 3-hydroxypyruvate + Nicotinamide adenine dinucleotide - reduced <=> D-glycerate + Nicotinamide adenine dinucleotide | cytosol | - | 657309.4.peg.1359 | -
Glycerate dehydrogenase (NADP) | proton + 3-hydroxypyruvate + Nicotinamide adenine dinucleotide phosphate - reduced <=> D-glycerate + Nicotinamide adenine dinucleotide phosphate | cytosol | - | 657309.4.peg.1359 | -
homoserine dehydrogenase (NADH) | L-homoserine + Nicotinamide adenine dinucleotide <=> L-Aspartate 4-semialdehyde + proton + Nicotinamide adenine dinucleotide - reduced | cytosol | - | 657309.4.peg.4570 | -
homoserine dehydrogenase (NADPH) | L-homoserine + Nicotinamide adenine dinucleotide phosphate <=> L-Aspartate 4-semialdehyde + proton + Nicotinamide adenine dinucleotide phosphate - reduced | cytosol | 1.1.1.3 | 657309.4.peg.4570 | -
homoserine kinase | ATP + L-homoserine => ADP + proton + O-phosphonato-L-homoserine(2-) | cytosol | 2.7.1.39 | 657309.4.peg.1838 or 657309.4.peg.4571 | -
Threonine Synthase | Water + O-phosphonato-L-homoserine(2-) => hydrogenphosphate + L-threonine | cytosol | 4.2.3.1 | 657309.4.peg.4572 | -
Threonine aldolase | L-threonine => acetaldehyde + Glycine | cytosol | - | 657309.4.peg.239 | -
glycine-cleavage complex | Glycine + proton + Lipoylprotein => S-Aminomethyldihydrolipoylprotein + carbon dioxide | cytosol | 1.4.4.2 | 657309.4.peg.4310 | -
glycine cleavage complex | S-Aminomethyldihydrolipoylprotein + 5,6,7,8-Tetrahydrofolate => Dihydrolipolprotein + 5,10-Methylenetetrahydrofolate + Ammonium | cytosol | 2.1.2.10 | 657309.4.peg.2630 and 657309.4.peg.487 | -
glycine-cleavage complex | Dihydrolipolprotein + Nicotinamide adenine dinucleotide => proton + Lipoylprotein + Nicotinamide adenine dinucleotide - reduced | cytosol | 1.8.1.4 | 657309.4.peg.1129 or (657309.4.peg.4310 and 657309.4.peg.487) or 657309.4.peg.487 | -
Glycine Hydroxymethyltransferase, Reversible | L-serine + 5,6,7,8-Tetrahydrofolate <=> Glycine + Water + 5,10-Methylenetetrahydrofolate | cytosol | 2.1.2.1 | 657309.4.peg.2508 | -
glycine C-acetyltransferase | Acetyl-CoA + Glycine <=> L-2-amino-3-oxobutanoic acid + Coenzyme A | cytosol | 2.3.1.29, 2.3.1.37 | 657309.4.peg.3329 or 657309.4.peg.4069 | -
L-2-amino-3-oxobutanoate decarboxylation (spontaneous) | L-2-amino-3-oxobutanoic acid + proton => ammonioacetone + carbon dioxide | cytosol | 1.1.1.381 | - | -
L-threonine dehydrogenase | Nicotinamide adenine dinucleotide + L-threonine => L-2-amino-3-oxobutanoic acid + proton + Nicotinamide adenine dinucleotide - reduced | cytosol | 1.1.1.103 | 657309.4.peg.3328 | -
L-Threonine Deaminase | L-threonine => 2-Oxobutanoate + Ammonium | cytosol | 4.3.1.19 | - | -
3-Phospho-D-glycerateNAD+ 2-oxidoreductase | 3-Phospho-D-glycerate + Nicotinamide adenine dinucleotide <=> 3-phosphonatooxypyruvate(3-) + proton + Nicotinamide adenine dinucleotide - reduced | cytosol | - | 657309.4.peg.4316 or 657309.4.peg.4371 | -
Phosphoserine Transaminase | 3-phosphonatooxypyruvate(3-) + L-glutamate(1-) => 2-Oxoglutarate + O-Phospho-L-serine | cytosol | 2.6.1.52 | 657309.4.peg.4317 and 657309.4.peg.4318 | -
Phosphoserine Phosphatase (L-Serine) | Water + O-Phospho-L-serine => hydrogenphosphate + L-serine | cytosol | 3.1.3.3 | 657309.4.peg.4105 | -